Inositol phosphate metabolism in Latilactobacillus curvatus
Subsystem of Latilactobacillus_curvatus_ELA204098_testmultiplegenomes (TheMEMOLab/SalmonMicrobialGenomeAtlas_SMGA), a genome-scale metabolic model of Latilactobacillus curvatus. It holds 3 reactions and 1 gene.

reaction | equation | compartment | EC | gene rule | PMID
MI1PP: Myo-Inositol 1-Phosphatase | H2O + 1D-myo-inositol 1-phosphate(2-) => myo-inositol + phosphate | cytosol | 3.1.3.25 | Latilactobacillus_curvatus_ELA204098__testmultiplegenomes.RAST.CDS.1051 | -
MI3PP: Myo-Inositol 3-Phosphatase | H2O + 1D-myo-inositol 3-phosphate(2-) => myo-inositol + phosphate | cytosol | 3.1.3.25 | Latilactobacillus_curvatus_ELA204098__testmultiplegenomes.RAST.CDS.1051 | -
MI4PP: Myo-Inositol 4-Phosphatase | H2O + 1D-myo-inositol 4-phosphate(2-) => myo-inositol + phosphate | cytosol | 3.1.3.25 | Latilactobacillus_curvatus_ELA204098__testmultiplegenomes.RAST.CDS.1051 | -